Valine, leucine and isoleucine degradation in Burkholderia cepacia
Subsystem of 292.0 (lanl/friendlyNets), a genome-scale metabolic model of Burkholderia cepacia. It holds 22 reactions and 33 genes.
The model file names no subsystems; reactions are grouped by the subsystem or pathway that their identifiers have in BiGG, VMH, KEGG or MetaCyc, so a group may be only a fragment of its pathway.

1. (2S,3S)-3-hydroxy-2-methylbutanoyl-CoA:NAD+ oxidoreductase (rxn02933_c0), EC 1.1.1.178, 1.1.1.35
   2-methyl-3-hydroxy-butyryl-CoA + NAD ⇌ 2-Methylacetoacetyl-CoA + NADH + H+  (cytosol)
   Genes: WP_069253357.1 or WP_069253956.1 or WP_060126890.1

2. acetyl-CoA:propanoyl-CoA 2-C-acetyltransferase (rxn00676_c0), EC 2.3.1.16, 2.3.1.9
   Acetyl-CoA + Propionyl-CoA ⇌ CoA + 2-Methylacetoacetyl-CoA  (cytosol)
   Genes: WP_027787172.1 or WP_069254579.1 or WP_069254582.1 or WP_059683709.1 or WP_059468327.1 or BURCE16_RS14805 [WP_048026145.1]

3. 2-methylpropanoyl-CoA:enzyme N6-(dihydrolipoyl)lysine S-(2-methylpropanoyl)transferase (rxn01925_c0), EC 2.3.1.168
   Dihydrolipoamide + Isobutyryl-CoA ⇌ CoA + S-(2-Methylpropionyl)-dihydrolipoamide  (cytosol)
   Genes: WP_069253345.1

4. rxn07431 (rxn07431_c0), EC 1.2.4.4
   Lipoamide + 2-Methyl-1-hydroxypropyl-TPP ⇌ TPP + S-(2-Methylpropionyl)-dihydrolipoamide  (cytosol)
   Genes: WP_034195800.1 and WP_042975095.1

5. rxn07434 (rxn07434_c0), EC 1.2.4.4
   3MOP + TPP + H+ → 2-Methyl-1-hydroxybutyl-TPP + CO2  (cytosol)
   Genes: WP_034195800.1 and WP_042975095.1

6. rxn07435 (rxn07435_c0), EC 1.2.4.4
   Lipoamide + 2-Methyl-1-hydroxybutyl-TPP ⇌ S-(2-Methylbutanoyl)-dihydrolipoamide-E + TPP  (cytosol)
   Genes: WP_034195800.1 and WP_042975095.1

7. rxn07433 (rxn07433_c0), EC 1.2.4.4
   3-Methyl-1-hydroxybutyl-TPP + Lipoamide ⇌ S-(3-Methylbutanoyl)-dihydrolipoamide-E + TPP  (cytosol)
   Genes: WP_034195800.1 and WP_042975095.1

8. rxn07430 (rxn07430_c0), EC 1.2.4.4
   TPP + H+ + 3-Methyl-2-oxobutanoate → CO2 + 2-Methyl-1-hydroxypropyl-TPP  (cytosol)
   Genes: WP_034195800.1 and WP_042975095.1

9. rxn07432 (rxn07432_c0), EC 1.2.4.4
   TPP + H+ + 4MOP → CO2 + 3-Methyl-1-hydroxybutyl-TPP  (cytosol)
   Genes: WP_034195800.1 and WP_042975095.1

10. 3-methylbutanoyl-CoA:enzyme N6-(dihydrolipoyl)lysine S-(3-methylbutanoyl)transferase (rxn06586_c0), EC 2.3.1.168
   Dihydrolipoamide + Isovaleryl-CoA ⇌ CoA + S-(3-Methylbutanoyl)-dihydrolipoamide-E  (cytosol)
   Genes: WP_069253345.1

11. (S)-2-methylbutanoyl-CoA:enzyme N6-(dihydrolipoyl)lysine S-(2-methylbutanoyl)transferase (rxn06335_c0), EC 2.3.1.168
   Dihydrolipoamide + 2-Methylbutyryl-CoA ⇌ CoA + S-(2-Methylbutanoyl)-dihydrolipoamide-E  (cytosol)
   Genes: WP_069253345.1

12. (S)-3-Hydroxy-3-methylglutaryl-CoA hydro-lyase (trans-3-methylglutaconyl-CoA-forming) (rxn01504_c0), EC 4.2.1.18
   HMG-CoA ⇌ 3-Methylglutaconyl-CoA + H2O  (cytosol)
   Genes: WP_021163019.1

13. L-Isoleucine:2-oxoglutarate aminotransferase (rxn01575_c0), EC 2.6.1.42
   L-Isoleucine + 2-Oxoglutarate ⇌ L-Glutamate + 3MOP  (cytosol)
   Genes: BURCE16_RS14310 [WP_011353071.1]

14. L-Valine:2-oxoglutarate aminotransferase (rxn00903_c0), EC 2.6.1.42, 2.6.1.6
   2-Oxoglutarate + L-Valine ⇌ L-Glutamate + 3-Methyl-2-oxobutanoate  (cytosol)
   Genes: BURCE16_RS14310 [WP_011353071.1]

15. L-Leucine:2-oxoglutarate aminotransferase (rxn00806_c0), EC 2.6.1.42, 2.6.1.6, 2.6.1.67
   2-Oxoglutarate + L-Leucine ⇌ 4MOP + L-Glutamate  (cytosol)
   Genes: BURCE16_RS14310 [WP_011353071.1]

16. (S)-3-Hydroxyisobutyryl-CoA hydro-lyase (rxn02949_c0), EC 4.2.1.17
   Methacrylyl-CoA + H2O ⇌ (S)-3-Hydroxyisobutyryl-CoA  (cytosol)
   Genes: WP_021158423.1 or WP_081332399.1 or WP_021159674.1 or WP_059496830.1 or WP_060126890.1 or WP_069254848.1 or WP_021157068.1 or WP_048025084.1 or WP_069253956.1 or WP_042976285.1 or WP_060233226.1 or BURCE16_RS15785 [WP_021160148.1] or WP_231127712.1

17. (S)-3-Hydroxyisobutyryl-CoA hydrolase (rxn03433_c0), EC 3.1.2.4
   (S)-3-Hydroxyisobutyryl-CoA + H2O → 3-Hydroxyisobutyrate + CoA + H+  (cytosol)
   Genes: WP_069254847.1

18. (2S,3S)-3-Hydroxy-2-methylbutanoyl-CoA hydro-liase (rxn02934_c0), EC 4.2.1.17
   2-methyl-3-hydroxy-butyryl-CoA ⇌ H2O + Tiglyl-CoA  (cytosol)
   Genes: WP_021158423.1 or WP_081332399.1 or WP_021159674.1 or WP_059496830.1 or WP_060126890.1 or WP_069254848.1 or WP_021157068.1 or WP_048025084.1 or WP_069253956.1 or WP_042976285.1 or WP_060233226.1 or BURCE16_RS15785 [WP_021160148.1] or WP_231127712.1

19. 3-Methylbutanoyl-CoA:(acceptor) 2,3-oxidoreductase (rxn02866_c0), EC 1.3.8.4, 1.3.99.10, 1.3.99.3
   Dimethylacryloyl-CoA + FADH2 → Isovaleryl-CoA + FAD + H+  (cytosol)
   Genes: BURCE16_RS31745 [WP_021163017.1]

20. L-Alanine:3-oxopropanoate aminotransferase (rxn02925_c0), EC 2.6.1.18
   L-Alanine + 3-Oxo-2-methylpropanoate ⇌ L-3-Amino-isobutyrate + Pyruvate  (cytosol)
   Genes: WP_069254491.1 or WP_069253846.1 or WP_069253663.1

21. (R)-Methylmalonyl-CoA CoA-carbonylmutase (rxn00602_c0), EC 5.4.99.2
   L-methylmalonyl-CoA ⇌ Succinyl-CoA  (cytosol)
   Genes: WP_069254679.1

22. 3-Methylcrotonoyl-CoA:carbon-dioxide ligase (ADP-forming) (rxn02889_c0), EC 6.4.1.4
   ATP + H2CO3 + Dimethylacryloyl-CoA → ADP + Phosphate + H+ + 3-Methylglutaconyl-CoA  (cytosol)
   Genes: WP_060073215.1 or WP_048025456.1